Phosphatidylethanolamine Biosynthesis PE(22:5(4Z,7Z,10Z,13Z,16Z)/18:2(9Z,12Z)) (SMP0015759, PW016631)

Organism: Homo sapiens
Category: Metabolite Pathway / Metabolic

Reactions:
1. L-Serine + PC(22:5(4Z,7Z,10Z,13Z,16Z)/18:2(9Z,12Z)) => PS(22:5(4Z,7Z,10Z,13Z,16Z)/18:2(9Z,12Z)) + Choline; catalysed by Phosphatidylserine synthase 1 (PTDSS1); EC 2.7.8.-
2. PS(22:5(4Z,7Z,10Z,13Z,16Z)/18:2(9Z,12Z)) => Carbon dioxide + PE(22:5(4Z,7Z,10Z,13Z,16Z)/18:2(9Z,12Z)); catalysed by Phosphatidylserine decarboxylase proenzyme (PISD)
3. Ethanolamine + Adenosine triphosphate => Adenosine diphosphate + Hydrogen Ion + O-Phosphoethanolamine; catalysed by Choline kinase alpha (CHKA); EC 2.7.1.82
4. Cytidine triphosphate + O-Phosphoethanolamine => CDP-Ethanolamine + Pyrophosphate; catalysed by Ethanolamine-phosphate cytidylyltransferase (PCYT2); EC 2.7.7.14
5. CDP-Ethanolamine + DG(22:5(4Z,7Z,10Z,13Z,16Z)/18:2(9Z,12Z)/0:0) => Cytidine monophosphate + PE(22:5(4Z,7Z,10Z,13Z,16Z)/18:2(9Z,12Z)); catalysed by Choline/ethanolaminephosphotransferase 1 (CEPT1)

Linked pathways:
Phosphatidylcholine Biosynthesis via PC(22:5(4Z,7Z,10Z,13Z,16Z)/18:2(9Z,12Z))

Proteins:
Phosphatidylserine synthase 1 (PTDSS1, P48651); Phosphatidylserine decarboxylase proenzyme (PISD, Q9UG56); Ethanolamine-phosphate cytidylyltransferase (PCYT2, Q99447); Choline/ethanolaminephosphotransferase 1 (CEPT1, Q9Y6K0); Choline kinase alpha (CHKA, P35790)

Metabolites:
Adenosine diphosphate; Adenosine triphosphate; CDP-Ethanolamine; Carbon dioxide; Choline; Cytidine monophosphate; Cytidine triphosphate; DG(22:5(4Z,7Z,10Z,13Z,16Z)/18:2(9Z,12Z)/0:0); Ethanolamine; Hydrogen Ion; L-Serine; O-Phosphoethanolamine; PC(22:5(4Z,7Z,10Z,13Z,16Z)/18:2(9Z,12Z)); PE(22:5(4Z,7Z,10Z,13Z,16Z)/18:2(9Z,12Z)); PS(22:5(4Z,7Z,10Z,13Z,16Z)/18:2(9Z,12Z)); Pyrophosphate

Summary:
Phosphatidylethanolamines (PE) are a class of phospholipids that incorporate a phosphoric acid headgroup into a diacylglycerol backbone. They are the second most abundant phospholipid in eukaryotic cell membranes, and contrary to phosphatidylcholine, it is concentrated with phosphatidylserine in the cell membrane's inner leaflet. In Homo sapiens, there exist two phosphatidylethanolamine biosynthesis pathways. In the visualization, all enzymes that are dark green in colour are membrane-localized. The first pathway synthesizes phosphatidylethanolamine from ethanolamine via the Kennedy pathway. First, the cytosol-localized enzyme choline/ethanolamine kinase catalyzes the conversion of choline into phosphocholine. Second, choline-phosphate cytidylyltransferase, localized to the endoplasmic reticulum membrane, catalyzes the conversion of phosphocholine to CDP-choline. Last, choline/ethanolaminephosphotransferase catalyzes phosphatidylcholine biosynthesis from CDP-choline. It requires either magnesium or manganese ions as cofactors. Phosphatidylethanolamine is also synthesized from phosphatidylserine at the mitochondrial inner membrane by phosphatidylserine decarboxylase. Phosphatidylserine, itself, is synthesized using a base-exchange reaction with phosphatidylcholine. This reaction is catalyzed by phosphatidylserine synthase which is located in the endoplasmic reticulum membrane.

References:
PMID 22791820, PMID 10893425, PMID 19915674, PMID 1618328, PMID 16554811, PMID 15489334, PMID 9083101, PMID 14702039